119 (SBRG/bigg_models): Membrane Lipid Metabolism
Organism: an organism or community that the file does not name
52 reactions and 15 genes.

1. Acyl-CoA dehydrogenase (butanoyl-CoA), EC 1.3.3.6, 1.3.8.1, 1.3.8.7
   FAD + Butanoyl-CoA <-> FADH2 + Crotonoyl-CoA  (cytosol)
   Genes: BWG_0207

2. 3-hydroxyacyl-CoA dehydratase (3-hydroxybutanoyl-CoA), EC 4.2.1.150, 4.2.1.17, 4.2.1.55
   (S)-3-Hydroxybutanoyl-CoA <-> H2O + Crotonoyl-CoA  (cytosol)
   Genes: BWG_3522 or BWG_2113

3. Acyl-CoA dehydrogenase (hexanoyl-CoA), EC 1.3.99.3
   Hexanoyl-CoA (n-C6:0CoA) + FAD <-> FADH2 + trans-Hex-2-enoyl-CoA  (cytosol)
   Genes: BWG_0207

4. 3-hydroxyacyl-CoA dehydratase (3-hydroxyhexanoyl-CoA), EC 4.2.1.17, 4.2.1.74
   (S)-3-Hydroxyhexanoyl-CoA <-> H2O + trans-Hex-2-enoyl-CoA  (cytosol)
   Genes: BWG_3522 or BWG_2113

5. Acyl-CoA dehydrogenase (octanoyl-CoA), EC 1.3.3.6, 1.3.8.7, 1.3.8.8
   Octanoyl-CoA (n-C8:0CoA) + FAD <-> FADH2 + trans-Oct-2-enoyl-CoA  (cytosol)
   Genes: BWG_0207

6. 3-hydroxyacyl-CoA dehydratase (3-hydroxyoctanoyl-CoA), EC 4.2.1.17, 4.2.1.74
   (S)-3-Hydroxyoctanoyl-CoA <-> trans-Oct-2-enoyl-CoA + H2O  (cytosol)
   Genes: BWG_3522 or BWG_2113

7. Acyl-CoA dehydrogenase (decanoyl-CoA), EC 1.3.99.3
   Decanoyl-CoA (n-C10:0CoA) + FAD <-> FADH2 + trans-Dec-2-enoyl-CoA  (cytosol)
   Genes: BWG_0207

8. 3-hydroxyacyl-CoA dehydratase (3-hydroxydecanoyl-CoA), EC 4.2.1.17, 4.2.1.74
   (S)-3-Hydroxydecanoyl-CoA <-> H2O + trans-Dec-2-enoyl-CoA  (cytosol)
   Genes: BWG_3522 or BWG_2113

9. Acyl-CoA dehydrogenase (dodecanoyl-CoA), EC 1.3.3.6, 1.3.8.7, 1.3.8.8
   Dodecanoyl-CoA (n-C12:0CoA) + FAD <-> FADH2 + trans-Dodec-2-enoyl-CoA  (cytosol)
   Genes: BWG_0207

10. 3-hydroxyacyl-CoA dehydratase (3-hydroxydodecanoyl-CoA), EC 4.2.1.17, 4.2.1.74
   (S)-3-Hydroxydodecanoyl-CoA <-> H2O + trans-Dodec-2-enoyl-CoA  (cytosol)
   Genes: BWG_3522 or BWG_2113

11. Acyl-CoA dehydrogenase (tetradecanoyl-CoA), EC 1.3.3.6, 1.3.8.7, 1.3.8.8
   FAD + Tetradecanoyl-CoA (n-C14:0CoA) <-> FADH2 + trans-Tetradec-2-enoyl-CoA  (cytosol)
   Genes: BWG_0207

12. 3-cis-2-trans-enoyl-CoA isomerase, EC 5.3.3.8
   Tetradecenoyl-CoA (n-C14:1CoA) <-> trans-Tetradec-2-enoyl-CoA  (cytosol)
   Genes: BWG_3522

13. 3-hydroxyacyl-CoA dehydratase (3-hydroxytetradecanoyl-CoA), EC 4.2.1.17, 4.2.1.74
   (S)-3-Hydroxytetradecanoyl-CoA <-> H2O + trans-Tetradec-2-enoyl-CoA  (cytosol)
   Genes: BWG_3522 or BWG_2113

14. Acyl-CoA dehydrogenase (octadecanoyl-CoA)
   FAD + Stearoyl-CoA (n-C18:0CoA) <-> trans-Octadec-2-enoyl-CoA + FADH2  (cytosol)
   Genes: BWG_0207

15. 3-cis-2-trans-enoyl-CoA isomerase, EC 5.3.3.8
   Octadecenoyl-CoA (n-C18:1CoA) <-> trans-Octadec-2-enoyl-CoA  (cytosol)
   Genes: BWG_3522

16. 3-hydroxyacyl-CoA dehydratase (3-hydroxyoctadecanoyl-CoA), EC 4.2.1.134, 4.2.1.17
   (S)-3-Hydroxyoctadecanoyl-CoA <-> trans-Octadec-2-enoyl-CoA + H2O  (cytosol)
   Genes: BWG_3522 or BWG_2113

17. 3-cis-2-trans-enoyl-CoA isomerase, EC 5.3.3.8
   Hexadecenoyl-CoA (n-C16:1CoA) <-> trans-Hexadec-2-enoyl-CoA  (cytosol)
   Genes: BWG_3522

18. Acyl-CoA dehydrogenase (hexadecanoyl-CoA), EC 1.3.3.6, 1.3.8.7, 1.3.8.8
   FAD + Palmitoyl-CoA (n-C16:0CoA) <-> FADH2 + trans-Hexadec-2-enoyl-CoA  (cytosol)
   Genes: BWG_0207

19. 3-hydroxyacyl-CoA dehydratase (3-hydroxyhexadecanoyl-CoA), EC 4.2.1.17, 4.2.1.74
   (S)-3-Hydroxyhexadecanoyl-CoA <-> H2O + trans-Hexadec-2-enoyl-CoA  (cytosol)
   Genes: BWG_3522 or BWG_2113

20. ODECOAI
   Octadecenoyl-CoA (n-C18:1CoA) -> trans-Octadec-2-enoyl-CoA  (cytosol)
   Genes: BWG_3522

21. HDCOAI
   Hexadecenoyl-CoA (n-C16:1CoA) -> trans-Hexadec-2-enoyl-CoA  (cytosol)
   Genes: BWG_3522

22. TDECOAI
   Tetradecenoyl-CoA (n-C14:1CoA) -> trans-Tetradec-2-enoyl-CoA  (cytosol)
   Genes: BWG_3522

23. Acetyl-CoA C-acetyltransferase, EC 2.3.1.9
   2 Acetyl-CoA <-> Acetoacetyl-CoA + CoA  (cytosol)
   Genes: BWG_1998 or BWG_2114 or BWG_3521

24. 3-hydroxyacyl-CoA dehydrogenase (acetoacetyl-CoA), EC 1.1.1.35
   NADH + H+ + Acetoacetyl-CoA <-> NAD+ + (S)-3-Hydroxybutanoyl-CoA  (cytosol)
   Genes: BWG_3522 or BWG_2113

25. 3-hydroxyacyl-CoA dehydrogenase (acetoacetyl-CoA), EC 1.1.1.35
   NAD+ + (S)-3-Hydroxybutanoyl-CoA -> H+ + NADH + Acetoacetyl-CoA  (cytosol)
   Genes: BWG_3522 or BWG_2113

26. Acetyl-CoA C-acyltransferase (butanoyl-CoA) (r), EC 2.3.1.16, 2.3.1.9
   Acetyl-CoA + Butanoyl-CoA <-> CoA + 3-Oxohexanoyl-CoA  (cytosol)
   Genes: BWG_2114 or BWG_3521

27. 3-hydroxyacyl-CoA dehydrogenase (3-oxohexanoyl-CoA), EC 1.1.1.211, 1.1.1.35
   NADH + H+ + 3-Oxohexanoyl-CoA <-> NAD+ + (S)-3-Hydroxyhexanoyl-CoA  (cytosol)
   Genes: BWG_3522 or BWG_2113

28. 3-hydroxyacyl-CoA dehydrogenase (3-oxohexanoyl-CoA), EC 1.1.1.211, 1.1.1.35
   NAD+ + (S)-3-Hydroxyhexanoyl-CoA -> 3-Oxohexanoyl-CoA + NADH + H+  (cytosol)
   Genes: BWG_3522 or BWG_2113

29. Acetyl-CoA C-acyltransferase (hexanoyl-CoA) (r), EC 2.3.1.9
   Acetyl-CoA + Hexanoyl-CoA (n-C6:0CoA) <-> 3-Oxooctanoyl-CoA + CoA  (cytosol)
   Genes: BWG_2114 or BWG_3521

30. 3-hydroxyacyl-CoA dehydrogenase (3-oxooctanoyl-CoA), EC 1.1.1.211, 1.1.1.35
   NADH + H+ + 3-Oxooctanoyl-CoA <-> NAD+ + (S)-3-Hydroxyoctanoyl-CoA  (cytosol)
   Genes: BWG_3522 or BWG_2113

31. 3-hydroxyacyl-CoA dehydrogenase (3-oxooctanoyl-CoA), EC 1.1.1.211, 1.1.1.35
   NAD+ + (S)-3-Hydroxyoctanoyl-CoA -> H+ + NADH + 3-Oxooctanoyl-CoA  (cytosol)
   Genes: BWG_2113 or BWG_3522

32. Acetyl-CoA C-acyltransferase (octanoyl-CoA) (r), EC 2.3.1.16, 2.3.1.9
   Octanoyl-CoA (n-C8:0CoA) + Acetyl-CoA <-> CoA + 3-Oxodecanoyl-CoA  (cytosol)
   Genes: BWG_2114 or BWG_3521

33. 3-hydroxyacyl-CoA dehydrogenase (3-oxodecanoyl-CoA), EC 1.1.1.211, 1.1.1.35
   NADH + H+ + 3-Oxodecanoyl-CoA <-> NAD+ + (S)-3-Hydroxydecanoyl-CoA  (cytosol)
   Genes: BWG_3522 or BWG_2113

34. 3-hydroxyacyl-CoA dehydrogenase (3-oxodecanoyl-CoA), EC 1.1.1.211, 1.1.1.35
   NAD+ + (S)-3-Hydroxydecanoyl-CoA -> NADH + H+ + 3-Oxodecanoyl-CoA  (cytosol)
   Genes: BWG_3522 or BWG_2113

35. Acetyl-CoA C-acyltransferase (decanoyl-CoA) (r), EC 2.3.1.9
   Decanoyl-CoA (n-C10:0CoA) + Acetyl-CoA <-> CoA + 3-Oxododecanoyl-CoA  (cytosol)
   Genes: BWG_2114 or BWG_3521

36. 3-hydroxyacyl-CoA dehydrogenase (3-oxododecanoyl-CoA), EC 1.1.1.211, 1.1.1.35
   NADH + H+ + 3-Oxododecanoyl-CoA <-> NAD+ + (S)-3-Hydroxydodecanoyl-CoA  (cytosol)
   Genes: BWG_3522 or BWG_2113

37. 3-hydroxyacyl-CoA dehydrogenase (3-oxododecanoyl-CoA), EC 1.1.1.211, 1.1.1.35
   NAD+ + (S)-3-Hydroxydodecanoyl-CoA -> H+ + NADH + 3-Oxododecanoyl-CoA  (cytosol)
   Genes: BWG_3522 or BWG_2113

38. Acetyl-CoA C-acyltransferase (dodecanoyl-CoA) (r), EC 2.3.1.16, 2.3.1.9
   Dodecanoyl-CoA (n-C12:0CoA) + Acetyl-CoA <-> CoA + 3-Oxotetradecanoyl-CoA  (cytosol)
   Genes: BWG_2114 or BWG_3521

39. 3-hydroxyacyl-CoA dehydrogenase (3-oxotetradecanoyl-CoA), EC 1.1.1.211, 1.1.1.35
   H+ + NADH + 3-Oxotetradecanoyl-CoA <-> (S)-3-Hydroxytetradecanoyl-CoA + NAD+  (cytosol)
   Genes: BWG_3522 or BWG_2113

40. 3-hydroxyacyl-CoA dehydrogenase (3-oxotetradecanoyl-CoA), EC 1.1.1.211, 1.1.1.35
   NAD+ + (S)-3-Hydroxytetradecanoyl-CoA -> H+ + NADH + 3-Oxotetradecanoyl-CoA  (cytosol)
   Genes: BWG_3522 or BWG_2113

41. Acetyl-CoA C-acyltransferase (tetradecanoyl-CoA) (r), EC 2.3.1.155, 2.3.1.16, 2.3.1.9
   Acetyl-CoA + Tetradecanoyl-CoA (n-C14:0CoA) <-> CoA + 3-Oxohexadecanoyl-CoA  (cytosol)
   Genes: BWG_2114 or BWG_3521

42. 3-hydroxyacyl-CoA dehydrogenase (3-oxohexadecanoyl-CoA), EC 1.1.1.211, 1.1.1.35
   H+ + NADH + 3-Oxohexadecanoyl-CoA <-> NAD+ + (S)-3-Hydroxyhexadecanoyl-CoA  (cytosol)
   Genes: BWG_3522 or BWG_2113

43. 3-hydroxyacyl-CoA dehydrogenase (3-oxohexadecanoyl-CoA), EC 1.1.1.211, 1.1.1.35
   NAD+ + (S)-3-Hydroxyhexadecanoyl-CoA -> 3-Oxohexadecanoyl-CoA + H+ + NADH  (cytosol)
   Genes: BWG_3522 or BWG_2113

44. Acetyl-CoA acyltransferase (hexadecanoyl-CoA), (r)
   CoA + 3-Oxooctadecanoyl-CoA <-> Acetyl-CoA + Palmitoyl-CoA (n-C16:0CoA)  (cytosol)
   Genes: BWG_2114 or BWG_3521

45. Acetyl-CoA carboxylase, EC 6.4.1.2
   Acetyl-CoA + ATP + Bicarbonate -> Phosphate + Malonyl-CoA + H+ + ADP  (cytosol)
   Genes: BWG_0177 and BWG_2090 and BWG_2954 and BWG_2955

46. Malonyl-CoA-ACP transacylase, EC 2.3.1.-, 2.3.1.0, 2.3.1.39
   Malonyl-CoA + acyl carrier protein <-> CoA + Malonyl-[acyl-carrier protein]  (cytosol)
   Genes: BWG_0942 and BWG_0940

47. Beta-ketoacyl-ACP synthase, EC 2.3.1.-, 2.3.1.179, 2.3.1.180
   Acetyl-ACP + H+ + Malonyl-[acyl-carrier protein] -> Acetoacetyl-ACP + CO2 + acyl carrier protein  (cytosol)
   Genes: BWG_2097 or BWG_0943

48. Acetyl-CoA ACP transacylase, EC 2.3.1.-, 2.3.1.179, 2.3.1.180
   Acetyl-CoA + acyl carrier protein <-> CoA + Acetyl-ACP  (cytosol)
   Genes: BWG_0942 and BWG_0939

49. Beta-ketoacyl-ACP synthase (2), EC 2.3.1.180
   Acetyl-CoA + H+ + Malonyl-[acyl-carrier protein] -> CoA + Acetoacetyl-ACP + CO2  (cytosol)
   Genes: BWG_0939

50. Malonyl-ACP decarboxylase, EC 2.3.1, 4.1.1.87
   H+ + Malonyl-[acyl-carrier protein] -> Acetyl-ACP + CO2  (cytosol)
   Genes: BWG_2097

51. 3-hydroxyacyl-CoA dehydrogenase (3-oxooctadecanoyl-CoA), peroxisomal, EC 1.1.1.35
   3-Oxooctadecanoyl-CoA + H+ + NADH <-> NAD+ + (S)-3-Hydroxyoctadecanoyl-CoA  (cytosol)
   Genes: BWG_3522 or BWG_2113

52. 3-hydroxyacyl-CoA dehydrogenase (3-oxooctadecanoyl-CoA), EC 1.1.1.35
   NAD+ + (S)-3-Hydroxyoctadecanoyl-CoA -> 3-Oxooctadecanoyl-CoA + NADH + H+  (cytosol)
   Genes: BWG_3522 or BWG_2113

Genes: BWG_1998, BWG_2114, BWG_3521, BWG_0177, BWG_2090, BWG_2954, BWG_2955, BWG_0207, BWG_0942, BWG_0939, BWG_3522, BWG_2113, BWG_2097, BWG_0943, BWG_0940